One subsystem of Gut microbiome atlas model msp_0380, a genome-scale metabolic model of Streptococcus salivarius (metagenomic species pangenome msp_0380): 18 reactions.
The model file names no subsystems; reactions are grouped by the subsystem or pathway that their identifiers have in BiGG, VMH, KEGG or MetaCyc, so a group may be only a fragment of its pathway.

1. L-Tyrosine:tRNA(Tyr) ligase (AMP-forming), EC 6.1.1.1
   ATP + H+ + L-Tyrosine + tRNA(Tyr) → PPi + AMP + L-Tyrosyl-tRNA(Tyr)  (cytosol)

2. L-Alanine:tRNA(Ala) ligase (AMP-forming), EC 6.1.1.7
   ATP + L-Alanine + H+ + tRNA(Ala) → PPi + AMP + L-Alanyl-tRNA  (cytosol)

3. L-Arginine:tRNA(Arg) ligase (AMP-forming), EC 6.1.1.19
   ATP + L-Arginine + H+ + tRNA(Arg) → PPi + AMP + L-Arginyl-tRNA  (cytosol)

4. L-Asparagine:tRNA(Asn) ligase (AMP-forming), EC 6.1.1.22
   ATP + H+ + L-Asparagine + tRNA(Asn) → PPi + AMP + Asn-tRNA(Asn)  (cytosol)

5. L-Cysteine:tRNA(Cys) ligase (AMP-forming), EC 6.1.1.16
   ATP + H+ + L-Cysteine + tRNA(Cys) → PPi + AMP + L-Cysteinyl-tRNA(Cys)  (cytosol)

6. L-Glutamine:tRNA(Gln) ligase (AMP-forming), EC 6.1.1.18
   ATP + L-Glutamine + H+ + tRNA(Gln) → PPi + AMP + Gln-tRNA(Gln)  (cytosol)

7. Glycine:tRNA(Gly) ligase (AMP-forming), EC 6.1.1.14
   ATP + Glycine + H+ + tRNA(Gly) → PPi + AMP + Glycyl-tRNA(Gly)  (cytosol)

8. L-Histidine:tRNA(His) ligase (AMP-forming), EC 6.1.1.21
   ATP + H+ + L-Histidine + tRNA(His) → PPi + AMP + L-Histidyl-tRNA(His)  (cytosol)

9. L-Isoleucine:tRNA(Ile) ligase (AMP-forming), EC 6.1.1.5
   ATP + H+ + L-Isoleucine + tRNA(Ile) → PPi + AMP + L-Isoleucyl-tRNA(Ile)  (cytosol)

10. L-Leucine:tRNA(Leu) ligase (AMP-forming), EC 6.1.1.4
   ATP + H+ + L-Leucine + tRNA(Leu) → PPi + AMP + L-Leucyl-tRNA  (cytosol)

11. L-Methionine:tRNAMet ligase (AMP-forming), EC 6.1.1.10
   ATP + L-Methionine + H+ + tRNA(Met) → PPi + AMP + L-Methionyl-tRNA  (cytosol)

12. L-Phenylalanine:tRNA(Ala) ligase (AMP-forming), EC 6.1.1.20
   ATP + L-Phenylalanine + H+ + tRNA(Phe) → PPi + AMP + L-Phenylalanyl-tRNA(Phe)  (cytosol)

13. L-Proline:tRNA(Pro) ligase (AMP-forming), EC 6.1.1.15
   ATP + H+ + L-Proline + tRNA(Pro) → PPi + AMP + L-Prolyl-tRNA(Pro)  (cytosol)

14. L-Serine:tRNA(Ser) ligase (AMP-forming), EC 6.1.1.11
   ATP + L-Serine + tRNA(Ser) → PPi + AMP + L-Seryl-tRNA(Ser)  (cytosol)

15. L-Threonine:tRNA(Thr) ligase (AMP-forming), EC 6.1.1.3
   ATP + L-Threonine + tRNA(Thr) → PPi + AMP + L-Threonyl-tRNA(Thr)  (cytosol)

16. L-Tryptophan -tRNA(Trp) ligase (AMP-forming), EC 6.1.1.2
   ATP + L-Tryptophan + H+ + tRNA(Trp) → PPi + AMP + L-Tryptophanyl-tRNA(Trp)  (cytosol)

17. L-Valine:tRNAVal ligase (AMP-forming), EC 6.1.1.9
   ATP + H+ + L-Valine + tRNA(Val) → PPi + AMP + L-Valyl-tRNA(Val)  (cytosol)

18. L-Aspartate:tRNA(Asp) ligase (AMP-forming), EC 6.1.1.12, 6.1.1.23
   ATP + L-Aspartate + H+ + tRNA(Asp) → PPi + AMP + L-Aspartyl-tRNA(Asp)  (cytosol)

Subsystem: Aminoacyl-tRNA biosynthesis